One subsystem of Gut microbiome atlas model msp_1490, a genome-scale metabolic model of [Roseburia] sp. CAG:309 (metagenomic species pangenome msp_1490): 11 reactions.
The model file names no subsystems; reactions are grouped by the subsystem or pathway that their identifiers have in BiGG, VMH, KEGG or MetaCyc, so a group may be only a fragment of its pathway.

reaction | equation | compartment | EC | gene rule | PMID
2-Acetolactate pyruvate-lyase (carboxylating) | 2 Pyruvate + H+ => CO2 + ALCTT | cytosol | 2.2.1.6, 4.1.3.18 | - | -
2,3-Dihydroxy-3-methylbutanoate:NADP+ oxidoreductase (isomerizing) | NADPH + H+ + ALCTT => NADP + 2,3-Dihydroxy-isovalerate | cytosol | 1.1.1.86 | - | -
2,3-Dihydroxy-3-methylbutanoate hydro-lyase | 2,3-Dihydroxy-isovalerate => H2O + 3-Methyl-2-oxobutanoate | cytosol | 4.2.1.9 | - | -
(R)-Pantoate:NADP+ 2-oxidoreductase | NADPH + H+ + 2-Dehydropantoate => NADP + Pantoate | cytosol | 1.1.1.169 | - | -
ATP:pantothenate 4'-phosphotransferase | ATP + Pantetheine => ADP + Phosphopantetheine | cytosol | 2.7.1.33, 2.7.1.34 | - | -
ATP:pantetheine-4'-phosphate adenylyltransferase | ATP + Phosphopantetheine <=> PPi + Dephospho-CoA | cytosol | 2.7.7.3 | - | -
ATP:dephospho-CoA 3'-phosphotransferase | ATP + Dephospho-CoA => ADP + CoA | cytosol | 2.7.1.24 | - | -
ATP:pantothenate 4'-phosphotransferase | ATP + N-Pantothenoylcysteine <=> ADP + (R)-4'-Phosphopantothenoyl-L-cysteine | cytosol | 2.7.1.33 | - | -
N-[(R)-4'-Phosphopantothenoyl]-L-cysteine carboxy-lyase | H+ + (R)-4'-Phosphopantothenoyl-L-cysteine => CO2 + Phosphopantetheine | cytosol | 4.1.1.36 | - | -
ATP:pantothenate 4'-phosphotransferase | ATP + PAN => ADP + 4-phosphopantothenate | cytosol | 2.7.1.33 | - | -
phosphopantothenate-cysteine ligase | CTP + L-Cysteine + 4-phosphopantothenate => PPi + CMP + (R)-4'-Phosphopantothenoyl-L-cysteine | cytosol | 6.3.2.5 | - | -

Subsystem: Pantothenate and CoA biosynthesis